Pathway: Metabolic pathways - Cebidichthys violaceus (monkeyface prickleback) (part 11 of 12)
KEGG pathway cve01100
Organism: Cebidichthys violaceus (monkeyface prickleback) (Eukaryotes > Animals > Fishes > other Teleostei)
Derived from the reference map by orthology, which does not show that the pathway is active here.

Further reactions:
  Nicotinamide-beta-riboside <=> Nicotinamide. Nicotinamide-beta-riboside + Orthophosphate <=> Nicotinamide + alpha-D-Ribose 1-phosphate (R02294, EC 2.4.2.1). Catalysed by purine-nucleoside phosphorylase: pnp4a, pnp5a, pnp4b, pnp5b, pnp6.
  Nicotinamide-beta-riboside <=> Nicotinamide D-ribonucleotide. Nicotinamide D-ribonucleotide + H2O <=> Nicotinamide-beta-riboside + Orthophosphate (R02323, EC 3.1.3.5). Catalysed by 5'-nucleotidase: 137868058, nt5c2l1, 137870885, 137880504, 137885440, 137886458, 137886520, nt5c1aa; 5'-nucleotidase: 137877543, 137884515.
  Nicotinamide D-ribonucleotide <=> NAD+. NAD+ + H2O <=> AMP + Nicotinamide D-ribonucleotide (R00103, EC 3.6.1.22, 3.6.1.9). Catalysed by ectonucleotide pyrophosphatase/phosphodiesterase family member 1/3: 137872911, enpp1; NAD+ diphosphatase: nudt12, nudt13.
  Nicotinamide D-ribonucleotide <=> NAD+. ATP + Nicotinamide D-ribonucleotide <=> Diphosphate + NAD+ (R00137, EC 2.7.7.1, 2.7.7.18). Catalysed by nicotinamide mononucleotide adenylyltransferase: 137866613, nmnat2, 137888127, nmnat1.
  Nicotinamide D-ribonucleotide <=> Nicotinamide. Nicotinamide D-ribonucleotide + Diphosphate <=> Nicotinamide + 5-Phospho-alpha-D-ribose 1-diphosphate (R01271, EC 2.4.2.12). Catalysed by nicotinamide phosphoribosyltransferase: nampt2 (137874019), nampt1 (137888102).
  Nicotinamide-beta-riboside <=> Nicotinamide D-ribonucleotide. ATP + Nicotinamide-beta-riboside <=> ADP + Nicotinamide D-ribonucleotide (R02324, EC 2.7.1.22). Catalysed by nicotinamide/nicotinate riboside kinase: 137866111, mibp, mibp2.
  Bilirubin <=> Bilirubin beta-diglucuronide. 2 UDP-glucuronate + Bilirubin <=> 2 UDP + Bilirubin beta-diglucuronide (R02389, EC 2.4.1.17). Catalysed by glucuronosyltransferase: ugt5g1, ugt5d1, 137879793, 137879859, 137879861, 137879862, 137887398, 137887399, ugt5c1, 137892627, 137892761, 137892768, 137892776, 137892784, 137892793, 137892802, 137892811, 137892822, 137892829, 137892839.
  Bilirubin <=> Biliverdin. Bilirubin + NAD+ <=> Biliverdin + NADH + H+ (R02391, EC 1.3.1.24). Catalysed by biliverdin reductase: blvra (137892646); biliverdin reductase / flavin reductase: blvrb (137882065).
  Bilirubin <=> Biliverdin. Bilirubin + NADP+ <=> Biliverdin + NADPH + H+ (R02393, EC 1.3.1.24). Catalysed by biliverdin reductase: blvra; biliverdin reductase / flavin reductase: blvrb.
  Cysteamine <=> Hypotaurine. Cysteamine + Oxygen <=> Hypotaurine (R02467, EC 1.13.11.19). Catalysed by cysteamine dioxygenase: adob (137888451).
  Deoxycytidine <=> Deoxyuridine. Deoxycytidine + H2O <=> Deoxyuridine + Ammonia (R02485, EC 3.5.4.5). Catalysed by cytidine deaminase: 137879400, zgc:103586; cytidine deaminase: cdadc1.
  Deoxyuridine <=> dUMP. ATP + Deoxyuridine <=> ADP + dUMP (R02099, EC 2.7.1.21). Catalysed by thymidine kinase: tk2, tk1.
  Deoxyuridine <=> dUMP. dUMP + H2O <=> Deoxyuridine + Orthophosphate (R02102, EC 3.1.3.5, 3.1.3.89). Catalysed by 5'-nucleotidase: 137868058, nt5c2l1, 137870885, 137880504, 137885440, 137886458, 137886520, nt5c1aa; 5'-deoxynucleotidase: hddc2; 5'-nucleotidase: 137877543, 137884515.
  Deoxyuridine <=> Uracil. Deoxyuridine + Orthophosphate <=> Uracil + 2-Deoxy-D-ribose 1-phosphate (R02484, EC 2.4.2.3, 2.4.2.1). Catalysed by uridine phosphorylase: upp2, upp1; purine-nucleoside phosphorylase: pnp4a, pnp5a, pnp4b, pnp5b, pnp6.
  (R)-Lactaldehyde <=> Methylglyoxal. (R)-Lactaldehyde + NAD+ <=> Methylglyoxal + NADH + H+ (R02527, EC 1.1.1.79). Catalysed by glyoxylate/hydroxypyruvate reductase: grhpra, grhprb.
  (R)-S-Lactoylglutathione <=> Methylglyoxal. (R)-S-Lactoylglutathione <=> Glutathione + Methylglyoxal (R02530, EC 4.4.1.5). Catalysed by lactoylglutathione lyase: 137871352, glo1 (137887493).
  Prostaglandin F2alpha <=> Prostaglandin E2. Prostaglandin F2alpha + NADP+ <=> Prostaglandin E2 + NADPH + H+ (R02581, EC 1.1.1.184, 1.1.1.189). Catalysed by carbonyl reductase 1: 137888613, 137888614.
  Prostaglandin E2 <=> Prostaglandin H2. Prostaglandin H2 <=> Prostaglandin E2 (R02265, EC 5.3.99.3). Catalysed by microsomal prostaglandin-E synthase 2: ptgesl (137880025); microsomal prostaglandin-E synthase 1: ptges (137869319); cytosolic prostaglandin-E synthase: ptges3b (137886980), ptges3a (137889636).
  N-Trimethyl-2-aminoethylphosphonate <=> CMP-N-trimethyl-2-aminoethylphosphonate. CTP + N-Trimethyl-2-aminoethylphosphonate <=> Diphosphate + CMP-N-trimethyl-2-aminoethylphosphonate (R02590, EC 2.7.7.15). Catalysed by choline-phosphate cytidylyltransferase: pcyt1aa, 137871812, 137876329.
  CMP-N-trimethyl-2-aminoethylphosphonate <=> Diacylglyceryl-N-trimethyl-2-aminoethylphosphonate. CMP-N-trimethyl-2-aminoethylphosphonate + 1,2-Diacyl-sn-glycerol <=> CMP + Diacylglyceryl-N-trimethyl-2-aminoethylphosphonate (R04922, EC 2.7.8.2). Catalysed by diacylglycerol cholinephosphotransferase: chpt1; choline/ethanolamine phosphotransferase: cept1b.
  beta-D-Fructose 2,6-bisphosphate <=> beta-D-Fructose 6-phosphate. beta-D-Fructose 2,6-bisphosphate + H2O <=> beta-D-Fructose 6-phosphate + Orthophosphate (R02731, EC 3.1.3.46). Catalysed by 6-phosphofructo-2-kinase / fructose-2,6-biphosphatase 3: pfkfb3 (137877233); fructose-2,6-bisphosphatase: tigarb (137877418), tigara (137881354).
  beta-D-Fructose 6-phosphate <=> alpha-D-Glucose 6-phosphate. alpha-D-Glucose 6-phosphate <=> beta-D-Fructose 6-phosphate (R02740, EC 5.3.1.9). Catalysed by glucose-6-phosphate isomerase: 137880949, gpib.
  2-Deoxy-D-ribose 1-phosphate <=> 2-Deoxy-D-ribose 5-phosphate (R02749, EC 5.4.2.7). Catalysed by phosphoglucomutase / phosphopentomutase: pgm2.
  2-Deoxy-D-ribose 5-phosphate <=> D-Glyceraldehyde 3-phosphate. 2-Deoxy-D-ribose 5-phosphate <=> D-Glyceraldehyde 3-phosphate + Acetaldehyde (R01066, EC 4.1.2.4). Catalysed by deoxyribose-phosphate aldolase: dera (137877310).
  2-Deoxy-D-ribose 5-phosphate <=> Deoxyribose. 2-Deoxy-D-ribose 5-phosphate + ADP <=> Deoxyribose + ATP (R02750, EC 2.7.1.15). Catalysed by ribokinase: rbks.
  3-Oxoacyl-[acyl-carrier protein] <=> (3R)-3-Hydroxyacyl-[acyl-carrier protein]. (3R)-3-Hydroxyacyl-[acyl-carrier protein] + NADP+ <=> 3-Oxoacyl-[acyl-carrier protein] + NADPH + H+ (R02767, EC 1.1.1.-). Catalysed by carbonyl reductase 4 / 3-oxoacyl-[acyl-carrier protein] reductase beta subunit: cbr4.
  (3R)-3-Hydroxyacyl-[acyl-carrier protein] <=> trans-2,3-Dehydroacyl-[acyl-carrier protein]. (3R)-3-Hydroxyacyl-[acyl-carrier protein] <=> trans-2,3-Dehydroacyl-[acyl-carrier protein] + H2O (R10208, EC 4.2.1.-). Catalysed by 3-hydroxyacyl-thioester dehydratase, animal type: 137880665.
  P1,P4-Bis(5'-xanthosyl) tetraphosphate <=> XTP. P1,P4-Bis(5'-xanthosyl) tetraphosphate + H2O <=> XTP + Xanthosine 5'-phosphate (R02805, EC 3.6.1.17). Catalysed by bis(5'-nucleosidyl)-tetraphosphatase: nudt2.
  21-Deoxycortisol <=> Cortisol. 21-Deoxycortisol + [Reduced NADPH---hemoprotein reductase] + Oxygen <=> Cortisol + [Oxidized NADPH---hemoprotein reductase] + H2O (R02838, EC 1.14.14.16). Catalysed by steroid 21-monooxygenase: cyp21a2.
  5-Hydroxyindoleacetaldehyde <=> Serotonin. Serotonin + H2O + Oxygen <=> 5-Hydroxyindoleacetaldehyde + Ammonia + Hydrogen peroxide (R02908, EC 1.4.3.4). Catalysed by monoamine oxidase: maoa, si:ch211-127i16.2.
  Pantetheine <=> Pantetheine 4'-phosphate. ATP + Pantetheine <=> ADP + Pantetheine 4'-phosphate (R02971, EC 2.7.1.33). Catalysed by type II pantothenate kinase: pank2, pank1a.
  Leukotriene B4 <=> Leukotriene A4. Leukotriene A4 + H2O <=> Leukotriene B4 (R03057, EC 3.3.2.6). Catalysed by leukotriene-A4 hydrolase: lta4h (137889967).
  Leukotriene A4 <=> 5(S)-HPETE. 5(S)-HPETE <=> Leukotriene A4 + H2O (R03058, EC 1.13.11.34). Catalysed by arachidonate 5-lipoxygenase: alox5a (137877539).
  5(S)-HPETE <=> Arachidonate. Arachidonate + Oxygen <=> 5(S)-HPETE (R01595, EC 1.13.11.34). Catalysed by arachidonate 5-lipoxygenase: alox5a.
  5(S)-HPETE <=> 5(S)-HETE. 2 Glutathione + 5(S)-HPETE <=> Glutathione disulfide + 5(S)-HETE + H2O (R07034, EC 1.11.1.12). Catalysed by phospholipid-hydroperoxide glutathione peroxidase: gpx4a, 137892401.
  Leukotriene C4 <=> Leukotriene A4. Leukotriene A4 + Glutathione <=> Leukotriene C4 (R03059, EC 4.4.1.20). Catalysed by leukotriene-C4 synthase: ltc4s (137870071).
  3-Mercaptolactate <=> Mercaptopyruvate. 3-Mercaptolactate + NAD+ <=> Mercaptopyruvate + NADH + H+ (R03104, EC 1.1.1.27). Catalysed by L-lactate dehydrogenase: ldhba, ldhbb, ldha.
  N-Formyl-L-aspartate <=> L-Aspartate. N-Formyl-L-aspartate + H2O <=> Formate + L-Aspartate (R00526, EC 3.5.1.15). Catalysed by aspartoacylase: aspa.
  4-Trimethylammoniobutanal <=> 4-Trimethylammoniobutanoate. 4-Trimethylammoniobutanal + NAD+ + H2O <=> 4-Trimethylammoniobutanoate + NADH + H+ (R03283, EC 1.2.1.3, 1.2.1.47). Catalysed by aldehyde dehydrogenase (NAD+): aldh3a2b, 137876653, 137876670, 137890466, aldh16a1; aldehyde dehydrogenase family 9 member A1: aldh9a1b, aldh9a1a.1; aldehyde dehydrogenase family 7 member A1: aldh7a1.
  4-Trimethylammoniobutanoate <=> Carnitine. 4-Trimethylammoniobutanoate + 2-Oxoglutarate + Oxygen <=> Carnitine + Succinate + CO2 (R02397, EC 1.14.11.1). Catalysed by gamma-butyrobetaine dioxygenase: bbox1 (137882129).
  Pseudouridine <=> Pseudouridine 5'-phosphate. ATP + Pseudouridine <=> ADP + Pseudouridine 5'-phosphate (R03315, EC 2.7.1.83). Catalysed by pseudouridylate synthase / pseudouridine kinase: zgc:136858.
  D-myo-Inositol 1,3-bisphosphate <=> Inositol 1-phosphate. D-myo-Inositol 1,3-bisphosphate + H2O <=> Inositol 1-phosphate + Orthophosphate (R03330, EC 3.1.3.64). Catalysed by myotubularin: mtm1.
  Protein lysine <=> Procollagen 5-hydroxy-L-lysine. Protein lysine + 2-Oxoglutarate + Oxygen <=> Procollagen 5-hydroxy-L-lysine + Succinate + CO2 (R03376, EC 1.14.11.4). Catalysed by procollagen-lysine,2-oxoglutarate 5-dioxygenase 1: plod1a (137889201); procollagen-lysine,2-oxoglutarate 5-dioxygenase 2: plod2 (137871851); lysyl hydroxylase/galactosyltransferase/glucosyltransferase: plod3 (137874394).
  Procollagen 5-hydroxy-L-lysine <=> 5-(D-Galactosyloxy)-L-lysine-procollagen. UDP-alpha-D-galactose + Procollagen 5-hydroxy-L-lysine <=> UDP + 5-(D-Galactosyloxy)-L-lysine-procollagen (R03380, EC 2.4.1.50). Catalysed by collagen beta-1,O-galactosyltransferase: cercam (137868858), colgalt1a (137878551), colgalt2b (137884271); lysyl hydroxylase/galactosyltransferase/glucosyltransferase: plod3.
  L-Hydroxylysine <=> 5-Phosphooxy-L-lysine. GTP + L-Hydroxylysine <=> GDP + 5-Phosphooxy-L-lysine (R03378, EC 2.7.1.81). Catalysed by hydroxylysine kinase: hykk.2 (137870333), 137870594.
  5-Phosphooxy-L-lysine <=> L-2-Aminoadipate 6-semialdehyde. 5-Phosphooxy-L-lysine + H2O <=> L-2-Aminoadipate 6-semialdehyde + Ammonia + Orthophosphate (R10270, EC 4.2.3.134). Catalysed by 5-phosphonooxy-L-lysine phospho-lyase: phykpl (137875419).
  1-(1-Alkenyl)-sn-glycero-3-phosphoethanolamine <=> sn-Glycero-3-phosphoethanolamine. 1-(1-Alkenyl)-sn-glycero-3-phosphoethanolamine + H2O <=> Aldehyde + sn-Glycero-3-phosphoethanolamine (R03415, EC 3.3.2.2). Catalysed by alkenylglycerophosphocholine hydrolase: tmem86a (137881567), tmem86b (137885694).
  N6,N6,N6-Trimethyl-L-lysine <=> (3S)-3-Hydroxy-N6,N6,N6-trimethyl-L-lysine. N6,N6,N6-Trimethyl-L-lysine + 2-Oxoglutarate + Oxygen <=> (3S)-3-Hydroxy-N6,N6,N6-trimethyl-L-lysine + Succinate + CO2 (R03451, EC 1.14.11.8). Catalysed by trimethyllysine dioxygenase: tmlhe (137886838).
  1D-myo-Inositol 3,4,5,6-tetrakisphosphate <=> 1D-myo-Inositol 1,3,4,5,6-pentakisphosphate. ATP + 1D-myo-Inositol 3,4,5,6-tetrakisphosphate <=> ADP + 1D-myo-Inositol 1,3,4,5,6-pentakisphosphate (R03479, EC 2.7.1.134). Catalysed by inositol-1,3,4-trisphosphate 5/6-kinase / inositol-tetrakisphosphate 1-kinase: 137869299, 137884494.
  Phylloquinone <=> Vitamin K1 epoxide. Phylloquinone + Oxidized dithiothreitol + H2O <=> Vitamin K1 epoxide + Dithiothreitol (R03511, EC 1.17.4.4). Catalysed by vitamin-K-epoxide reductase (warfarin-sensitive): vkorc1l1 (137886819).
  Vitamin K1 epoxide <=> Phylloquinol. Gla protein + Vitamin K1 epoxide + H2O <=> Gla protein precursor + Phylloquinol + CO2 + Oxygen (R05144, EC 4.1.1.90). Catalysed by vitamin K-dependent gamma-carboxylase: ggcx (137868995).
  2-Hydroxyglutarate <=> 2-Oxoglutarate. 2-Hydroxyglutarate + FAD <=> 2-Oxoglutarate + FADH2 (R03534, EC 1.1.99.2). Catalysed by 2-hydroxyglutarate dehydrogenase: l2hgdh (137880270).
  Carbamate <=> Carbamoyl phosphate. ATP + Carbamate <=> ADP + Carbamoyl phosphate (R01395, EC 6.3.5.5). Catalysed by carbamoyl-phosphate synthase / aspartate carbamoyltransferase / dihydroorotase: cad.
  L-Selenocysteine <=> L-Alanine + Hydrogen selenide. L-Selenocysteine + Reduced acceptor <=> Hydrogen selenide + L-Alanine + Acceptor (R03599, EC 4.4.1.16). Catalysed by selenocysteine lyase: scly (137870509).
  Hydrogen selenide <=> Selenophosphoric acid. ATP + Hydrogen selenide + H2O <=> AMP + Selenophosphoric acid + Orthophosphate (R03595, EC 2.7.9.3). Catalysed by selenide, water dikinase: sephs1 (137881502), sephs3 (137889425).
  Selenophosphoric acid <=> L-Selenocysteinyl-tRNA(Sec). O-Phosphoseryl-tRNA(Sec) + Selenophosphoric acid + H2O <=> L-Selenocysteinyl-tRNA(Sec) + 2 Orthophosphate (R08224, EC 2.9.1.2). Catalysed by O-phospho-L-seryl-tRNASec:L-selenocysteinyl-tRNA synthase: sepsecs (137874624).
  Linoleate <=> Phosphatidylcholine. Phosphatidylcholine + H2O <=> 1-Acyl-sn-glycero-3-phosphocholine + Linoleate (R07064, EC 3.1.1.4). Catalysed by secretory phospholipase A2: 137866386, pla2g1b, 137867163, 137868918, 137868919, pla2g3, 137869194, proca1, pla2g12b, pla2g12a, pla2g10; phospholipase B1, membrane-associated: 137870896, si:dkey-177p2.18, 137877785, 137877889; cytosolic phospholipase A2: pla2g4ab, 137871420, 137878532, 137882504; calcium-independent phospholipase A2: pla2g6; HRAS-like suppressor 3: 137875570, 137877891, plaat1l.
  Glutaminyl-tRNA <=> L-Glutamine. ATP + L-Glutamine + tRNA(Gln) <=> AMP + Diphosphate + Glutaminyl-tRNA (R03652, EC 6.1.1.18). Catalysed by glutaminyl-tRNA synthetase: qars1 (137886998).
  L-Dopachrome <=> 5,6-Dihydroxyindole-2-carboxylate (R03673, EC 5.3.3.12). Catalysed by dopachrome tautomerase: dct (137890962).
  5,6-Dihydroxyindole-2-carboxylate <=> 5,6-Indolequinone-2-carboxylic acid. 2 5,6-Dihydroxyindole-2-carboxylate + Oxygen <=> 2 5,6-Indolequinone-2-carboxylic acid + 2 H2O (R08965, EC 1.14.18.-). Catalysed by tyrosinase-related protein 1: 137874607, tyrp1b (137884898).
  5,6-Dihydroxyindole <=> Indole-5,6-quinone. 2 5,6-Dihydroxyindole + Oxygen <=> 2 Indole-5,6-quinone + 2 H2O (R04884, EC 1.14.18.1). Catalysed by tyrosinase: 137876404, tyr.
  2-Dehydro-3-deoxy-L-fuconate <=> L-Fuconate. L-Fuconate <=> 2-Dehydro-3-deoxy-L-fuconate + H2O (R03688, EC 4.2.1.68). Catalysed by L-fuconate dehydratase: enosf1 (137871897).
  Aminoacetone <=> Methylglyoxal. Aminoacetone + H2O + Oxygen <=> Methylglyoxal + Ammonia + Hydrogen peroxide (R02529, EC 1.4.3.21, 1.4.3.4). Catalysed by monoamine oxidase: maoa, si:ch211-127i16.2; primary-amine oxidase: 137888195, aoc2, 137888230.
  Linoleoyl-CoA <=> gamma-Linolenoyl-CoA. Linoleoyl-CoA + 2 Ferrocytochrome b5 + Oxygen + 2 H+ <=> gamma-Linolenoyl-CoA + 2 Ferricytochrome b5 + 2 H2O (R03814, EC 1.14.19.3). Catalysed by acyl-CoA 6-desaturase (Delta-6 desaturase): fads2 (137881646).
  Phylloquinone <=> Phylloquinol. Phylloquinone + NADH + H+ <=> Phylloquinol + NAD+ (R03816, EC 1.6.5.2). Catalysed by NAD(P)H dehydrogenase (quinone): nqo1, 137891012, 137891017, 137891026.
  Tryparedoxin <=> Tryparedoxin disulfide. 2'-Deoxyribonucleoside diphosphate + Tryparedoxin disulfide + H2O <=> Ribonucleoside diphosphate + Tryparedoxin (R08363, EC 1.17.4.1). Catalysed by ribonucleoside-diphosphate reductase subunit M1: 137872992, 137876773; ribonucleoside-diphosphate reductase subunit M2: 137871340, 137871341, rrm2b.
  Protein lysine <=> Protein N6-methyl-L-lysine. Protein lysine + S-Adenosyl-L-methionine <=> Protein N6-methyl-L-lysine + S-Adenosyl-L-homocysteine (R03875, EC 2.1.1.354, 2.1.1.355, 2.1.1.356, 2.1.1.357, 2.1.1.359, 2.1.1.360, 2.1.1.361, 2.1.1.364, 2.1.1.367, 2.1.1.370, 2.1.1.371, 2.1.1.60). Catalysed by [histone H3]-lysine9 N-methyltransferase (ecotropic virus integration site 1 protein): mecom (137871165); [histone H3]-lysine4 N-trimethyltransferase ASH1L: ash1l (137872771), 137891043; [histone H3]-lysine4 N-trimethyltransferase MLL1: kmt2a (137872382); [histone H3]-lysine4 N-trimethyltransferase MLL2: kmt2d (137889633); [histone H3]-lysine4 N-trimethyltransferase MLL3: kmt2cb (137865896), 137892178; [histone H3]-lysine4 N-trimethyltransferase MLL5: kmt2e (137877405); [histone H3]-lysine9 N-trimethyltransferase SUV39H: 137889341; [histone H3]-lysine9 N-trimethyltransferase EHMT: ehmt1a (137866877), ehmt2 (137872816), 137888905; [histone H3]-lysine4 N-trimethyltransferase SETD1: setd1ba (137869038), setd1a (137885581); [histone H3]-lysine36 N-trimethyltransferase: setd2 (137890895); [histone H3]-lysine36 N-dimethyltransferase NSD2: nsd2 (137877820); [histone H3]-lysine4 N-dimethyltransferase / [histone H3]-lysine27 N-dimethyltransferase: nsd3 (137867368); [histone H3]-lysine4/36 N-trimethyltransferase SMYD: smyd1b (137867057), 137868599, 137882319, smyd3 (137887569), smyd2a (137887678); [histone H3]-lysine79 N-trimethyltransferase: dot1l (137884198); [histone H4]-lysine20 N-methyltransferase SETD8: kmt5ab (137867389), kmt5aa (137869207); [histone H3]-lysine27 N-trimethyltransferase EZH2: ezh2 (137872017); [histone H3]-lysine4 N-methyltransferase: setd7 (137875159); [histone H3]-lysine9 N-trimethyltransferase PRDM2: prdm2b (137874085), 137889014; [histone H3]-lysine36 N-dimethyltransferase SETMAR: setmar (137879539); [histone H3]-lysine4 N-trimethyltransferase MLL4: kmt2ba (137872740), kmt2bb (137891730); [histone H3]-lysine36 N-dimethyltransferase NSD1: nsd1a (137875405), nsd1b (137888299); [histone H3]-lysine27 N-trimethyltransferase EZH1: ezh1 (137878353); [histone H3]-lysine9 N-trimethyltransferase SETDB2: setdb2 (137887514); calmodulin-lysine N-methyltransferase: camkmt (137871559); [histone H4]-lysine20 N-methyltransferase PRDM6: prdm6 (137867098); [histone H3]-lysine9 N-methyltransferase: 137889095.
  Protein N6-methyl-L-lysine <=> Protein N6,N6-dimethyl-L-lysine. S-Adenosyl-L-methionine + Protein N6-methyl-L-lysine <=> S-Adenosyl-L-homocysteine + Protein N6,N6-dimethyl-L-lysine (R04866, EC 2.1.1.354, 2.1.1.355, 2.1.1.356, 2.1.1.357, 2.1.1.359, 2.1.1.360, 2.1.1.362, 2.1.1.370, 2.1.1.371, 2.1.1.60). Catalysed by [histone H3]-lysine4 N-trimethyltransferase ASH1L: ash1l, 137891043; [histone H3]-lysine4 N-trimethyltransferase MLL1: kmt2a; [histone H3]-lysine4 N-trimethyltransferase MLL2: kmt2d; [histone H3]-lysine4 N-trimethyltransferase MLL3: kmt2cb, 137892178; [histone H3]-lysine4 N-trimethyltransferase MLL5: kmt2e; [histone H3]-lysine9 N-trimethyltransferase SUV39H: 137889341; [histone H3]-lysine9 N-trimethyltransferase EHMT: ehmt1a, ehmt2, 137888905; [histone H3]-lysine4 N-trimethyltransferase SETD1: setd1ba, setd1a; [histone H3]-lysine36 N-trimethyltransferase: setd2; [histone H3]-lysine36 N-dimethyltransferase NSD2: nsd2; [histone H3]-lysine4 N-dimethyltransferase / [histone H3]-lysine27 N-dimethyltransferase: nsd3; [histone H3]-lysine4/36 N-trimethyltransferase SMYD: smyd1b, 137868599, 137882319, smyd3, smyd2a; [histone H3]-lysine79 N-trimethyltransferase: dot1l; [histone H4]-N-methyl-L-lysine20 N-methyltransferase: kmt5b (137882117), kmt5c (137885632); [histone H3]-lysine27 N-trimethyltransferase EZH2: ezh2; [histone H3]-lysine9 N-trimethyltransferase PRDM2: prdm2b, 137889014; [histone H3]-lysine36 N-dimethyltransferase SETMAR: setmar; [histone H3]-lysine4 N-trimethyltransferase MLL4: kmt2ba, kmt2bb; [histone H3]-lysine36 N-dimethyltransferase NSD1: nsd1a, nsd1b; [histone H3]-lysine27 N-trimethyltransferase EZH1: ezh1; [histone H3]-lysine9 N-trimethyltransferase SETDB2: setdb2; calmodulin-lysine N-methyltransferase: camkmt.
  Protein N6,N6-dimethyl-L-lysine <=> Protein N6,N6,N6-trimethyl-L-lysine. S-Adenosyl-L-methionine + Protein N6,N6-dimethyl-L-lysine <=> S-Adenosyl-L-homocysteine + Protein N6,N6,N6-trimethyl-L-lysine (R04867, EC 2.1.1.354, 2.1.1.355, 2.1.1.356, 2.1.1.359, 2.1.1.360, 2.1.1.366, 2.1.1.60). Catalysed by [histone H3]-lysine4 N-trimethyltransferase ASH1L: ash1l, 137891043; [histone H3]-lysine4 N-trimethyltransferase MLL1: kmt2a; [histone H3]-lysine4 N-trimethyltransferase MLL2: kmt2d; [histone H3]-lysine4 N-trimethyltransferase MLL3: kmt2cb, 137892178; [histone H3]-lysine4 N-trimethyltransferase MLL5: kmt2e; [histone H3]-lysine9 N-trimethyltransferase SUV39H: 137889341; [histone H3]-lysine9 N-trimethyltransferase EHMT: ehmt1a, ehmt2, 137888905; [histone H3]-N6,N6-dimethyl-lysine9 N-methyltransferase: setdb1b (137891264); [histone H3]-lysine4 N-trimethyltransferase SETD1: setd1ba, setd1a; [histone H3]-lysine36 N-trimethyltransferase: setd2; [histone H3]-lysine36 N-dimethyltransferase NSD2: nsd2; [histone H3]-lysine4 N-dimethyltransferase / [histone H3]-lysine27 N-dimethyltransferase: nsd3; [histone H3]-lysine4/36 N-trimethyltransferase SMYD: smyd1b, 137868599, 137882319, smyd3, smyd2a; [histone H3]-lysine79 N-trimethyltransferase: dot1l; [histone H3]-lysine27 N-trimethyltransferase EZH2: ezh2; [histone H3]-lysine9 N-trimethyltransferase PRDM2: prdm2b, 137889014; [histone H3]-lysine4 N-trimethyltransferase MLL4: kmt2ba, kmt2bb; [histone H3]-lysine36 N-dimethyltransferase NSD1: nsd1a, nsd1b; [histone H3]-lysine27 N-trimethyltransferase EZH1: ezh1; [histone H3]-lysine9 N-trimethyltransferase SETDB2: setdb2; calmodulin-lysine N-methyltransferase: camkmt.
  Glutaminyl-tRNA <=> L-Glutamyl-tRNA(Gln). Glutaminyl-tRNA + L-Glutamate + Orthophosphate + ADP <=> L-Glutamyl-tRNA(Gln) + L-Glutamine + ATP + H2O (R03905, EC 6.3.5.7). Catalysed by aspartyl-tRNA(Asn)/glutamyl-tRNA(Gln) amidotransferase subunit A: qrsl1 (137877885); aspartyl-tRNA(Asn)/glutamyl-tRNA(Gln) amidotransferase subunit B: gatb (137884965); aspartyl-tRNA(Asn)/glutamyl-tRNA(Gln) amidotransferase subunit C: gatc (137867226).
  Chondroitin <=> Dermatan (R04104, EC 5.1.3.19). Catalysed by chondroitin-glucuronate 5-epimerase: dse (137871001), 137871977.
  3-Hydroxyisovaleryl-CoA <=> 3-Methylcrotonyl-CoA. 3-Hydroxyisovaleryl-CoA <=> 3-Methylcrotonyl-CoA + H2O (R04137, EC 4.2.1.17). Catalysed by enoyl-CoA hydratase: echs1; enoyl-CoA hydratase / 3-hydroxyacyl-CoA dehydrogenase / 3,2-trans-enoyl-CoA isomerase: ehhadh; enoyl-CoA hydratase / long-chain 3-hydroxyacyl-CoA dehydrogenase: hadhab.
  2-Acyl-1-alkyl-sn-glycero-3-phosphate <=> 1-Alkyl-2-acylglycerol. 2-Acyl-1-alkyl-sn-glycero-3-phosphate + H2O <=> 1-Alkyl-2-acylglycerol + Orthophosphate (R04162, EC 3.1.3.4). Catalysed by phospholipid phosphatase: plpp2a, 137867567, plpp1a, plpp2b, ppap2d, 137885378, plpp3.
  Globoside <=> alpha-D-Galactosyl-(1->4)-beta-D-galactosyl-(1->4)-beta-D-glucosyl-(1<->1)-ceramide. alpha-D-Galactosyl-(1->4)-beta-D-galactosyl-(1->4)-beta-D-glucosyl-(1<->1)-ceramide + N-Acetyl-D-galactosamine <=> Globoside + H2O (R04184, EC 3.2.1.52). Catalysed by hexosaminidase: hexb, hexa.
  alpha-D-Galactosyl-(1->4)-beta-D-galactosyl-(1->4)-beta-D-glucosyl-(1<->1)-ceramide <=> Lactosylceramide. alpha-D-Galactosyl-(1->4)-beta-D-galactosyl-(1->4)-beta-D-glucosyl-(1<->1)-ceramide + H2O <=> D-Galactose + Lactosylceramide (R03618, EC 3.2.1.22). Catalysed by alpha-galactosidase: gla.
  (2S,3S)-3-Hydroxy-2-methylbutanoyl-CoA <=> 2-Methylacetoacetyl-CoA. (2S,3S)-3-Hydroxy-2-methylbutanoyl-CoA + NAD+ <=> 2-Methylacetoacetyl-CoA + NADH + H+ (R04203, EC 1.1.1.178, 1.1.1.35). Catalysed by 3-hydroxyacyl-CoA dehydrogenase: hadh; enoyl-CoA hydratase / 3-hydroxyacyl-CoA dehydrogenase / 3,2-trans-enoyl-CoA isomerase: ehhadh; 3-hydroxyacyl-CoA dehydrogenase / 3-hydroxy-2-methylbutyryl-CoA dehydrogenase: 137884648, 137889579.
  (2S,3S)-3-Hydroxy-2-methylbutanoyl-CoA <=> 2-Methylbut-2-enoyl-CoA. (2S,3S)-3-Hydroxy-2-methylbutanoyl-CoA <=> 2-Methylbut-2-enoyl-CoA + H2O (R04204, EC 4.2.1.17). Catalysed by enoyl-CoA hydratase: echs1; enoyl-CoA hydratase / 3-hydroxyacyl-CoA dehydrogenase / 3,2-trans-enoyl-CoA isomerase: ehhadh; enoyl-CoA hydratase / long-chain 3-hydroxyacyl-CoA dehydrogenase: hadhab.
  2-Methylbut-2-enoyl-CoA <=> (S)-2-Methylbutanoyl-CoA. (S)-2-Methylbutanoyl-CoA + Acceptor <=> 2-Methylbut-2-enoyl-CoA + Reduced acceptor (R03172, EC 1.3.8.1, 1.3.8.5, 1.3.8.7). Catalysed by butyryl-CoA dehydrogenase: acads; acyl-CoA dehydrogenase: acadm; short-chain 2-methylacyl-CoA dehydrogenase: acadsb.
  2-Aminoethylphosphonate <=> CMP-2-aminoethylphosphonate. CTP + 2-Aminoethylphosphonate <=> Diphosphate + CMP-2-aminoethylphosphonate (R04247, EC 2.7.7.14). Catalysed by ethanolamine-phosphate cytidylyltransferase: 137878149, pcyt2.
  CMP-2-aminoethylphosphonate <=> Diacylglyceryl-2-aminoethylphosphonate. CMP-2-aminoethylphosphonate + 1,2-Diacyl-sn-glycerol <=> CMP + Diacylglyceryl-2-aminoethylphosphonate (R04920, EC 2.7.8.1). Catalysed by ethanolaminephosphotransferase: selenoi; choline/ethanolamine phosphotransferase: cept1b.
  trans-3-Hydroxy-L-proline <=> 1-Pyrroline-2-carboxylate. trans-3-Hydroxy-L-proline <=> 1-Pyrroline-2-carboxylate + H2O (R04374, EC 4.2.1.77). Catalysed by trans-L-3-hydroxyproline dehydratase: 137882344.
  1-(1-Alkenyl)-sn-glycero-3-phosphoethanolamine <=> O-1-Alk-1-enyl-2-acyl-sn-glycero-3-phosphoethanolamine. Acyl-CoA + 1-(1-Alkenyl)-sn-glycero-3-phosphoethanolamine <=> CoA + O-1-Alk-1-enyl-2-acyl-sn-glycero-3-phosphoethanolamine (R04413, EC 2.3.1.121). Catalysed by lysophospholipid acyltransferase: lpcat4.
  O-1-Alk-1-enyl-2-acyl-sn-glycero-3-phosphoethanolamine <=> 1-Alkyl-2-acylglycerophosphoethanolamine. 1-Alkyl-2-acylglycerophosphoethanolamine + 2 Ferrocytochrome b5 + Oxygen + 2 H+ <=> O-1-Alk-1-enyl-2-acyl-sn-glycero-3-phosphoethanolamine + 2 Ferricytochrome b5 + 2 H2O (R04571, EC 1.14.19.77). Catalysed by plasmanylethanolamine desaturase: peds1a (137888574), peds1b (137889670).
  O-1-Alk-1-enyl-2-acyl-sn-glycero-3-phosphoethanolamine <=> 1-Alkenyl-2-acylglycerol. O-1-Alk-1-enyl-2-acyl-sn-glycero-3-phosphoethanolamine + CMP <=> 1-Alkenyl-2-acylglycerol + CDP-ethanolamine (R07384, EC 2.7.8.1). Catalysed by ethanolaminephosphotransferase: selenoi; choline/ethanolamine phosphotransferase: cept1b.
  O-1-Alk-1-enyl-2-acyl-sn-glycero-3-phosphoethanolamine <=> 2-Acyl-1-(1-alkenyl)-sn-glycero-3-phosphate. O-1-Alk-1-enyl-2-acyl-sn-glycero-3-phosphoethanolamine + H2O <=> 2-Acyl-1-(1-alkenyl)-sn-glycero-3-phosphate + Ethanolamine (R07385, EC 3.1.4.4). Catalysed by phospholipase D1/2: pld1a, pld1b, pld2; phospholipase D3/4: pld3, pld7, 137880522.
  Phosphatidylinositol-3,4,5-trisphosphate <=> 1-Phosphatidyl-D-myo-inositol 4,5-bisphosphate. Phosphatidylinositol-3,4,5-trisphosphate + H2O <=> 1-Phosphatidyl-D-myo-inositol 4,5-bisphosphate + Orthophosphate (R04513, EC 3.1.3.67). Catalysed by phosphatidylinositol-3,4,5-trisphosphate 3-phosphatase and dual-specificity protein phosphatase PTEN: 137880075, ptenb.
  Phosphatidylinositol-3,4,5-trisphosphate <=> 1-Phosphatidyl-D-myo-inositol 4,5-bisphosphate. ATP + 1-Phosphatidyl-D-myo-inositol 4,5-bisphosphate <=> ADP + Phosphatidylinositol-3,4,5-trisphosphate (R04545, EC 2.7.1.153). Catalysed by phosphatidylinositol-4,5-bisphosphate 3-kinase catalytic subunit alpha/beta/delta: pik3cb (137869206), zgc:158659 (137874357), 137883569, pik3cd (137889180), 137892494; phosphatidylinositol-4,5-bisphosphate 3-kinase catalytic subunit gamma: pik3cg (137877231), si:rp71-17i16.5 (137889700).
  D-Galactosyl-N-acetyl-D-galactosaminyl-(N-acetylneuraminyl)-D-galactosyl-D-glucosylceramide <=> N-Acetyl-D-galactosaminyl-(N-acetylneuraminyl)-D-galactosyl-D-glucosylceramide. D-Galactosyl-N-acetyl-D-galactosaminyl-(N-acetylneuraminyl)-D-galactosyl-D-glucosylceramide + H2O <=> N-Acetyl-D-galactosaminyl-(N-acetylneuraminyl)-D-galactosyl-D-glucosylceramide + D-Galactose (R04633, EC 3.2.1.23). Catalysed by beta-galactosidase: glb1.
  N-Acetyl-D-galactosaminyl-(N-acetylneuraminyl)-D-galactosyl-D-glucosylceramide <=> GM3. N-Acetyl-D-galactosaminyl-(N-acetylneuraminyl)-D-galactosyl-D-glucosylceramide + H2O <=> GM3 + N-Acetyl-D-galactosamine (R04586, EC 3.2.1.52). Catalysed by hexosaminidase: hexb, hexa.
  GM3 <=> Lactosylceramide. Lactosylceramide + N-Acetylneuraminate <=> GM3 + H2O (R03491, EC 3.2.1.18). Catalysed by sialidase-1: 137872823, 137872824; sialidase-2/3/4: neu4, neu3.1.
  17alpha,21-Dihydroxy-5beta-pregnane-3,11,20-trione <=> Cortisone. 17alpha,21-Dihydroxy-5beta-pregnane-3,11,20-trione + NADP+ <=> Cortisone + NADPH + H+ (R02893, EC 1.3.1.3). Catalysed by 3-oxo-5-beta-steroid 4-dehydrogenase: 137870657, 137877202.
  Dihydrocortisol <=> Cortisol. Dihydrocortisol + NADP+ <=> Cortisol + NADPH + H+ (R02841, EC 1.3.1.3). Catalysed by 3-oxo-5-beta-steroid 4-dehydrogenase: 137870657, 137877202.
  21-Deoxycortisol <=> 11beta-Hydroxyprogesterone. 21-Deoxycortisol + [Oxidized NADPH---hemoprotein reductase] + H2O <=> 11beta-Hydroxyprogesterone + [Reduced NADPH---hemoprotein reductase] + Oxygen (R04852, EC 1.14.14.19). Catalysed by steroid 17alpha-monooxygenase / 17alpha-hydroxyprogesterone deacetylase: cyp17a2, cyp17a1.
  5-Hydroxyindoleacetaldehyde <=> 5-Hydroxyindoleacetate. 5-Hydroxyindoleacetaldehyde + NAD+ + H2O <=> 5-Hydroxyindoleacetate + H+ + NADH (R04903, EC 1.2.1.3). Catalysed by aldehyde dehydrogenase (NAD+): aldh3a2b, 137876653, 137876670, 137890466, aldh16a1; aldehyde dehydrogenase family 9 member A1: aldh9a1b, aldh9a1a.1; aldehyde dehydrogenase family 7 member A1: aldh7a1.
  5-Hydroxyindoleacetaldehyde <=> 5-Hydroxyindoleacetate. 5-Hydroxyindoleacetaldehyde + Oxygen + H2O <=> 5-Hydroxyindoleacetate + Hydrogen peroxide (R04904, EC 1.2.3.1). Catalysed by aldehyde oxidase: aox6.
  5-Hydroxykynurenamine <=> 4,6-Dihydroxyquinoline. 5-Hydroxykynurenamine + H2O + Oxygen <=> 4,6-Dihydroxyquinoline + Ammonia + Hydrogen peroxide + H2O (R04908, EC 1.4.3.4). Catalysed by monoamine oxidase: maoa, si:ch211-127i16.2.
  5-Hydroxykynurenamine <=> 5-Hydroxykynurenine. 5-Hydroxykynurenamine + CO2 <=> 5-Hydroxykynurenine (R04909, EC 4.1.1.28). Catalysed by aromatic-L-amino-acid/L-tryptophan decarboxylase: ddc.
  Se-Methyl-L-selenocysteine <=> Methaneselenol. Se-Methyl-L-selenocysteine + H2O <=> Pyruvate + Ammonia + Methaneselenol (R09366, EC 4.4.1.1, 4.4.1.13). Catalysed by kynurenine---oxoglutarate transaminase / cysteine-S-conjugate beta-lyase / glutamine---phenylpyruvate transaminase: kyat1, 137869326, 137870524; cystathionine gamma-lyase: 137870328.
  L-Selenocystathionine <=> Selenohomocysteine. L-Selenocystathionine + H2O <=> Selenohomocysteine + Ammonia + Pyruvate (R04941, EC 4.4.1.13). Catalysed by kynurenine---oxoglutarate transaminase / cysteine-S-conjugate beta-lyase / glutamine---phenylpyruvate transaminase: kyat1, 137869326, 137870524.
  L-Selenomethionine <=> Methaneselenol. L-Selenomethionine + H2O <=> Methaneselenol + Ammonia + 2-Oxobutanoate (R04770, EC 4.4.1.1). Catalysed by cystathionine gamma-lyase: 137870328.
  L-Selenomethionine <=> Selenomethionyl-tRNA(Met). ATP + L-Selenomethionine + tRNA(Met) <=> AMP + Diphosphate + Selenomethionyl-tRNA(Met) (R04773, EC 6.1.1.10). Catalysed by methionyl-tRNA synthetase: mars1 (137873891), mars2 (137875683).
  D-Urobilinogen <=> Bilirubin beta-diglucuronide. Bilirubin beta-diglucuronide + 2 H2O + 3 Reduced acceptor <=> D-Urobilinogen + 2 D-Glucuronate + 3 Acceptor (R04979, EC 3.2.1.31). Catalysed by beta-glucuronidase: gusb.
  GA1 <=> GA2. GA1 + H2O <=> GA2 + D-Galactose (R05112, EC 3.2.1.23). Catalysed by beta-galactosidase: glb1.
  GA2 <=> Lactosylceramide. GA2 + H2O <=> Lactosylceramide + N-Acetyl-D-galactosamine (R03492, EC 3.2.1.52). Catalysed by hexosaminidase: hexb, hexa.
